A KEGG organism pathway
Organism: Synechococcus sp. LA31 (Prokaryotes > Bacteria > Cyanobacteriota > Synechococcus)
Projected from a reference pathway through KEGG orthologs, so not all of it need apply to this organism.
Only part of this genome's gene assignments is listed here.

Reaction sequence 1:
(1) L-Aspartate => 4-Phospho-L-aspartate. ATP + L-Aspartate <=> ADP + 4-Phospho-L-aspartate (R00480, EC 2.7.2.4). Catalysed by aspartate kinase: KJJ24_11585.
(2) 4-Phospho-L-aspartate => L-Aspartate 4-semialdehyde. L-Aspartate 4-semialdehyde + Orthophosphate + NADP+ <=> 4-Phospho-L-aspartate + NADPH + H+ (R02291, EC 1.2.1.11). Catalysed by aspartate-semialdehyde dehydrogenase: KJJ24_11950.
(3) L-Aspartate 4-semialdehyde <=> L-Homoserine. L-Homoserine + NAD+ <=> L-Aspartate 4-semialdehyde + NADH + H+ (R01773, EC 1.1.1.3). Catalysed by homoserine dehydrogenase: KJJ24_07490. Alternatively: L-Homoserine + NADP+ <=> L-Aspartate 4-semialdehyde + NADPH + H+ (R01775, EC 1.1.1.3). Catalysed by homoserine dehydrogenase: KJJ24_07490.
(4) L-Homoserine => O-Phospho-L-homoserine. ATP + L-Homoserine <=> ADP + O-Phospho-L-homoserine (R01771, EC 2.7.1.39). Catalysed by homoserine kinase: KJJ24_03245.
(5) O-Phospho-L-homoserine => L-Threonine. O-Phospho-L-homoserine + H2O <=> L-Threonine + Orthophosphate (R01466, EC 4.2.3.1). Catalysed by threonine synthase: KJJ24_05330, KJJ24_11620.

Reaction sequence 2:
(1) Glycine + Lipoylprotein <=> [Protein]-S8-aminomethyldihydrolipoyllysine + CO2 (R03425, EC 1.4.4.2). Catalysed by glycine cleavage system P protein (glycine dehydrogenase): gcvP (KJJ24_12655).
(2) [Protein]-S8-aminomethyldihydrolipoyllysine + Tetrahydrofolate <=> Dihydrolipoylprotein + 5,10-Methylenetetrahydrofolate + Ammonia (R04125, EC 2.1.2.10). Catalysed by glycine cleavage system T protein (aminomethyltransferase): gcvT (KJJ24_12410).
(3) Dihydrolipoylprotein => Lipoylprotein. Dihydrolipoylprotein + NAD+ <=> Lipoylprotein + NADH + H+ (R03815, EC 1.8.1.4). Catalysed by dihydrolipoyl dehydrogenase: lpdA (KJJ24_07925).
(4) From the substrate of step 2: Glycine + Tetrahydrofolate => Ammonia + 5,10-Methylenetetrahydrofolate. Glycine + Tetrahydrofolate + NAD+ <=> 5,10-Methylenetetrahydrofolate + Ammonia + CO2 + NADH + H+ (R01221, EC 1.4.1.27). Catalysed by glycine cleavage system P protein (glycine dehydrogenase): gcvP; dihydrolipoyl dehydrogenase: lpdA; glycine cleavage system T protein (aminomethyltransferase): gcvT; glycine cleavage system H protein: gcvH (KJJ24_12650).

Further reactions:
  Glycine <=> L-Serine. 5,10-Methylenetetrahydrofolate + Glycine + H2O <=> Tetrahydrofolate + L-Serine (R00945, EC 2.1.2.1). Catalysed by glycine hydroxymethyltransferase: KJJ24_10385.
  L-Serine => Pyruvate. L-Serine <=> Pyruvate + Ammonia (R00220, EC 4.3.1.19). Catalysed by threonine dehydratase: ilvA (KJJ24_04765).
  3-Phospho-D-glycerate <=> 3-Phosphonooxypyruvate. 3-Phospho-D-glycerate + NAD+ <=> 3-Phosphonooxypyruvate + NADH + H+ (R01513, EC 1.1.1.95). Catalysed by D-3-phosphoglycerate dehydrogenase / 2-oxoglutarate reductase: serA (KJJ24_14560).
  N,N-Dimethylglycine => Betaine. S-Adenosyl-L-methionine + N,N-Dimethylglycine <=> S-Adenosyl-L-homocysteine + Betaine (R07244, EC 2.1.1.161). Catalysed by dimethylglycine N-methyltransferase: KJJ24_05095.
  Glycine <=> Glyoxylate. Glycine + 2-Oxoglutarate <=> Glyoxylate + L-Glutamate (R00372, EC 2.6.1.44). Catalysed by alanine-glyoxylate transaminase / serine-glyoxylate transaminase / serine-pyruvate transaminase: KJJ24_03735.
  Glycine => N,N-Dimethylglycine. 2 S-Adenosyl-L-methionine + Glycine <=> 2 S-Adenosyl-L-homocysteine + N,N-Dimethylglycine (R10060, EC 2.1.1.156). Catalysed by glycine/sarcosine N-methyltransferase: KJJ24_05100.
  L-Threonine => 2-Oxobutanoate. L-Threonine <=> 2-Oxobutanoate + Ammonia (R00996, EC 4.3.1.19). Catalysed by threonine dehydratase: ilvA.
  L-Serine <=> Hydroxypyruvate. L-Serine + Pyruvate <=> Hydroxypyruvate + L-Alanine (R00585, EC 2.6.1.51). Catalysed by alanine-glyoxylate transaminase / serine-glyoxylate transaminase / serine-pyruvate transaminase: KJJ24_03735.
  L-Serine <=> Glycine. L-Serine + Glyoxylate <=> Hydroxypyruvate + Glycine (R00588, EC 2.6.1.45). Catalysed by alanine-glyoxylate transaminase / serine-glyoxylate transaminase / serine-pyruvate transaminase: KJJ24_03735.
  L-Serine => L-Tryptophan. L-Serine + Indoleglycerol phosphate <=> L-Tryptophan + D-Glyceraldehyde 3-phosphate + H2O (R02722, EC 4.2.1.20). Catalysed by tryptophan synthase alpha chain: KJJ24_00945; tryptophan synthase beta chain: trpB (KJJ24_13225).
  D-Glycerate => 3-Phospho-D-glycerate. ATP + D-Glycerate <=> ADP + 3-Phospho-D-glycerate (R01514, EC 2.7.1.31). Catalysed by D-glycerate 3-kinase: KJJ24_05355.
  2-Phospho-D-glycerate <=> 3-Phospho-D-glycerate (R01518, EC 5.4.2.12). Catalysed by 2,3-bisphosphoglycerate-independent phosphoglycerate mutase: gpmI (KJJ24_14480).

Name of this pathway: Glycine, serine and threonine metabolism - Synechococcus sp. LA31
KEGG pathway synl00260
Class: Metabolism > Amino acid metabolism

Modules complete in this genome:
  Threonine biosynthesis, aspartate => homoserine => threonine (M00018)
  Glycine cleavage system (M00621)
